Ubiquinone and other terpenoid-quinone biosynthesis in Escherichia coli P0302308 2
Subsystem of AGORA2 Escherichia coli P0302308 2, a genome-scale metabolic model of Escherichia coli P0302308 2, version 2.01. It holds 28 reactions and 17 genes.

1. oxidoreductase (2OMMBOX), EC 1.14.13.-
   2-Octaprenyl-3-methyl-6-methoxy-1,4-benzoquinone + NADPH + O2 -> H2O + NADP+ + 2-Octaprenyl-3-methyl-5-hydroxy-6-methoxy-1,4-benzoquinone  (cytosol)
   Genes: 1116154.3.763_16.peg

2. 3-demethylubiquinone-9 3-o-methyltransferase (DMQMT2), EC 2.1.1.64
   S-Adenosyl-L-methionine + 2-Octaprenyl-3-methyl-5-hydroxy-6-methoxy-1,4-benzoquinone <-> S-Adenosyl-L-homocysteine + Ubiquinone-8  (cytosol)
   Genes: 1116154.3.2473_11.peg or 1116154.3.2473_11.peg

3. S-adenosylmethione,2-demthylmenaquinone methyltransferase (menaquinone 7) (AMMQT72)
   S-Adenosyl-L-homocysteine + Menaquinol 7 + NADP+ -> 2-Demethylmenaquinone 7 + S-Adenosyl-L-methionine + NADPH  (cytosol)

4. 1,4-dihydroxy-2-naphthoate polyprenyltransferase (DHNAOT7), EC 2.5.1.74
   2-Demethylmenaquinone 7 + CO2 + NADH + Diphosphate -> 1,4-Dihydroxy-2-naphthoate + all-trans-Heptaprenyl diphosphate + NAD+  (cytosol)

5. 1,4-dihydroxy-2-naphthoate octaprenyltransferase (DHNAOT)
   1,4-Dihydroxy-2-naphthoate + all-trans-Octaprenyl diphosphate -> 2-Demethylmenaquinone 8 + CO2 + H+ + Diphosphate  (cytosol)
   Genes: 1116154.3.4374.peg

6. S-adenosylmethione:2-demthylmenaquinone methyltransferase (menaquinone 8) (AMMQT8r)
   2-Demethylmenaquinone 8 + S-Adenosyl-L-methionine <-> S-Adenosyl-L-homocysteine + H+ + Menaquinone 8  (cytosol)
   Genes: 1116154.3.4274.peg

7. 1,4-dihydroxy-2-naphthoate octaprenyltransferase (DHNAOT4), EC 2.5.1.74
   1,4-Dihydroxy-2-naphthoate + H+ + all-trans-Octaprenyl diphosphate -> 2-Demethylmenaquinol 8 + CO2 + Diphosphate  (cytosol)

8. S-adenosylmethione:2-demthylmenaquinole methyltransferase (menaquinone 8) (AMMQLT8), EC 2.1.1.163
   2-Demethylmenaquinol 8 + S-Adenosyl-L-methionine -> S-Adenosyl-L-homocysteine + H+ + Menaquinol 8  (cytosol)

9. 3-Dimethylubiquinonol 3-methyltransferase (DMQMT), EC 2.1.1.64
   2-Octaprenyl-3-methyl-5-hydroxy-6-methoxy-1,4-benzoquinol + S-Adenosyl-L-methionine -> S-Adenosyl-L-homocysteine + H+ + Ubiquinol-8  (cytosol)

10. 2-octaprenyl-6-hydroxyphenol methylase (OHPHM), EC 2.1.1.222, 2.1.1.64
   2-Octaprenyl-6-hydroxyphenol + S-Adenosyl-L-methionine -> 2-Octaprenyl-6-methoxyphenol + S-Adenosyl-L-homocysteine + H+  (cytosol)
   Genes: 1116154.3.2473_11.peg or 1116154.3.2473_11.peg

11. 2-octaprenyl-6-methoxyphenol hydroxylase (2OMPHH), EC 1.14.13.-
   2-Octaprenyl-6-methoxyphenol + O2 -> 2-Octaprenyl-6-methoxy-1,4-benzoquinone + H2O  (cytosol)
   Genes: 1116154.3.3219.peg

12. 2-octaprenyl-6-methoxyphenol hydroxylase (anaerobic) (OMPHHX3), EC 1.14.13.-
   2-Octaprenyl-6-methoxyphenol + 2 ATP + 3 H2O + NAD+ -> 2-Octaprenyl-6-methoxy-1,4-benzoquinol + 2 ADP + 3 H+ + NADH + 2 phosphate  (cytosol)

13. 2-Octaprenyl-6-methoxy-benzoquinol methylase (OMBZLM), EC 2.1.1.201
   2-Octaprenyl-6-methoxy-1,4-benzoquinol + S-Adenosyl-L-methionine -> 2-Octaprenyl-3-methyl-6-methoxy- 1,4-benzoquinol + S-Adenosyl-L-homocysteine + H+  (cytosol)

14. 2-Octaprenyl-3-methyl-6-methoxy-1,4-benzoquinol hydroxylase (anaerobic) (OMMBLHX3), EC 1.14.13.-
   2-Octaprenyl-3-methyl-6-methoxy- 1,4-benzoquinol + 2 ATP + 3 H2O + NAD+ -> 2-Octaprenyl-3-methyl-5-hydroxy-6-methoxy-1,4-benzoquinol + 2 ADP + 3 H+ + NADH + 2 phosphate  (cytosol)

15. Chorismate pyruvate lyase (CHRPL), EC 4.1.3.40
   chorismate -> 4-hydroxybenzoate + Pyruvate  (cytosol)
   Genes: 1116154.3.4462_1.peg

16. Hydroxybenzoate octaprenyltransferase (HBZOPT), EC 2.5.1.39
   4-hydroxybenzoate + all-trans-Octaprenyl diphosphate -> 3-Octaprenyl-4-hydroxybenzoate + Diphosphate  (cytosol)
   Genes: 1116154.3.4463_4.peg

17. Octaprenyl-hydroxybenzoate decarboxylase (OPHBDC), EC 4.1.1.-
   3-Octaprenyl-4-hydroxybenzoate + H+ -> 2-Octaprenylphenol + CO2  (cytosol)
   Genes: 1116154.3.4282_6.peg

18. R04987 (NOPHMO), EC 1.14.13.-
   2-Octaprenylphenol + H+ + NADPH + O2 -> 2-Octaprenyl-6-hydroxyphenol + H2O + NADP+  (cytosol)
   Genes: 1116154.3.3218.peg

19. 2-Octaprenylphenol hydroxylase (anaerobic) (OPHHX3)
   2-Octaprenylphenol + 2 ATP + 3 H2O + NAD+ -> 2-Octaprenyl-6-hydroxyphenol + 2 ADP + 3 H+ + NADH + 2 phosphate  (cytosol)

20. 2 succinyl 6 hydroxy 2 4 cyclohexadiene 1 carboxylate synthase (2S6HCC), EC 4.2.99.20, 2.2.1.9
   2-Oxoglutarate + H+ + Isochorismate <-> 2-Succinyl-6-hydroxy-2,4-cyclohexadiene-1-carboxylate + CO2 + Pyruvate  (cytosol)

21. O-succinylbenzoate-CoA synthase (SUCBZS), EC 4.2.1.-
   2-Succinyl-6-hydroxy-2,4-cyclohexadiene-1-carboxylate -> H2O + o-Succinylbenzoate  (cytosol)
   Genes: 1116154.3.2504.peg

22. o-succinylbenzoate-CoA ligase (SUCBZL), EC 6.2.1.26
   ATP + CoA + o-Succinylbenzoate -> AMP + Diphosphate + O-Succinylbenzoyl-CoA  (cytosol)
   Genes: 1116154.3.2503.peg

23. 1,4-dihydroxy-2-naphthoyl-CoA synthase (DHNAS)
   H+ + O-Succinylbenzoyl-CoA -> 1,4-Dihydroxy-2-naphthoyl-CoA + H2O  (cytosol)
   Genes: ECP03023082_RS12535

24. 1,4-dihydroxy-2-naphthoyl-CoA hydrolase (NCOAH)
   1,4-Dihydroxy-2-naphthoyl-CoA + H2O -> CoA + 1,4-Dihydroxy-2-naphthoate + H+  (cytosol)
   Genes: 1116154.3.1962.peg

25. naphthoate synthase (NPHS), EC 4.1.3.36
   O-Succinylbenzoyl-CoA -> CoA + 1,4-Dihydroxy-2-naphthoate  (cytosol)
   Genes: 1116154.3.2505.peg

26. isochorismate synthase (ICHORS), EC 5.4.99.6
   chorismate <-> Isochorismate  (cytosol)
   Genes: 1116154.3.2508.peg

27. 2-succinyl-5-enolpyruvyl-6-hydroxy-3-cyclohexene-1-carboxylic-acid synthase (SEPHCHS), EC 2.2.1.9
   2-Oxoglutarate + H+ + Isochorismate -> 2-Succinyl-5-enolpyruvyl-6-hydroxy-3-cyclohexene-1-carboxylate + CO2  (cytosol)
   Genes: 1116154.3.2507.peg

28. 2-succinyl-6-hydroxy-2,4-cyclohexadiene-1-carboxylate synthase (SHCHCS3), EC 4.2.99.20
   2-Succinyl-5-enolpyruvyl-6-hydroxy-3-cyclohexene-1-carboxylate -> 2-Succinyl-6-hydroxy-2,4-cyclohexadiene-1-carboxylate + Pyruvate  (cytosol)
   Genes: 1116154.3.2506.peg